One subsystem of Path2Models BMID000000142389, a genome-scale metabolic model of Arthrospira platensis (strain NIES-39 / IAM M-135): 7 reactions and 6 genes.
The model assigns no subsystems; reactions are grouped by the KEGG pathway of their KEGG reaction, so a group may be only a fragment of its pathway. Arrows are two-way because the pipeline did not curate directions.

reaction | equation | compartment | EC | gene rule | PMID
Phenylpyruvate:oxygen oxidoreductase (hydroxylating,decarboxylating) | CO(2) + (2-hydroxyphenyl)acetate <-> keto-phenylpyruvate + dioxygen | intracellular | 1.13.11.27 | NIES39_Q02710 | -
L-Phenylalanine:oxygen oxidoreductase (deaminating) | H2O + dioxygen + L-phenylalanine <-> NH4(+) + keto-phenylpyruvate + hydrogen peroxide | intracellular | 1.4.3.2 | NIES39_A08360 or NIES39_C02340 | -
L-phenylalanine:NAD+ oxidoreductase (deaminating) | H2O + NAD(+) + L-phenylalanine <-> H(+) + NADH(2-) + NH4(+) + keto-phenylpyruvate | intracellular | 1.4.1.20, 1.4.1.9 | NIES39_A08360 or NIES39_C02340 | -
acetaldehyde:NAD+ oxidoreductase (CoA-acetylating) | H(+) + NADH(2-) + acetyl-CoA(4-) <-> CoA + acetaldehyde + NAD(+) | intracellular | 1.2.1.10 | NIES39_L00830 or NIES39_M01990 | -
4-hydroxy-2-oxopentanoate pyruvate-lyase (acetaldehyde-forming) | pyruvate + acetaldehyde <-> 4-hydroxy-2-oxopentanoate | intracellular | 4.1.3.39 | NIES39_A00060 | -
L-Phenylalanine:2-oxoglutarate aminotransferase | 2-oxoglutarate + L-phenylalanine <-> keto-phenylpyruvate + L-glutamate | intracellular | 2.6.1.1, 2.6.1.24, 2.6.1.42, 2.6.1.5, 2.6.1.57, 2.6.1.58, 2.6.1.60, 2.6.1.7, 2.6.1.9 | NIES39_A08360 or NIES39_C02340 | -
L-phenylalanine:pyruvate aminotransferase | pyruvate + L-phenylalanine <-> keto-phenylpyruvate + L-alanine zwitterion | intracellular | 2.6.1.58 | NIES39_A08360 or NIES39_C02340 | -

Genes: NIES39_A00060, NIES39_Q02710, NIES39_A08360, NIES39_C02340, NIES39_L00830, NIES39_M01990

Subsystem: Phenylalanine metabolism